SRR9275439.asm1 (Gibbons-Lab/2021_microbiome_course_data): Exchange and demand reactions
Organism: an organism or community that the file does not name
257 reactions.

Boundary reactions, cytosol, leaves the system: P-Cresol; 4-Hydroxy-benzyl alcohol; S-Adenosyl-4-methylthio-2-oxobutanoate; Lipoate (protein bound); Siroheme.

Boundary reactions, extracellular space, both ways: (S)-Propane-1,2-diol; 1,4-alpha-D-glucan; 2',3'-Cyclic AMP; 2',3'-Cyclic CMP; 2',3'-Cyclic GMP; 2',3'-Cyclic UMP; 2,5-diketo-D-gluconate; 2-Aminoethylphosphonate; 2-Dehydro-D-gluconate; N 2 methyl 3 5 dinitrophenyl 4 methyl 3 5 dinitroaniline; 2 methyl butanoic acid; 2 methylpropanoic acid; 2-Phosphoglycolate; N N bis 3 5 dinitrotolyl amine; 3 AMP; 3 CMP; 3-Methylbutanoic acid; 3 methylbutanoic acid; 3 UMP; 4-Aminobutanal; 4-Amino-5-hydroxymethyl-2-methylpyrimidine; 4-Hydroxybenzaldehyde; 4-Hydroxybenzoate; 4-Hydroxyphenylacetate; Trans 4 Hydroxy L proline; 4 Oxopentanoate; 5'-deoxyribose; 5-Methylthio-D-ribose; L-alanine-D-glutamate-meso-2,6-diaminoheptanedioate-D-alanine; L-alanine-D-glutamate-meso-2,6-diaminoheptanedioate; L-alanine-D-glutamate; L-alanine-L-glutamate; Alpha L Arabinan; L-Cysteate; 3 Hydroxy 10 phenyldecanoic acid; 3 Hydroxy 7 phenylheptanoic acid; 3 Hydroxy 6 phenylhexanoic acid; 3 Hydroxy 9 phenylnonanoic acid; 3 Hydroxy 8 phenyloctanoic acid; 3 Hydroxy 5 phenylpentanoic acic; 4-aminobenzoate-glutamate; L Arabinitol; Acetate; Acetaldehyde; R Acetoin; Acetamide; Adenine; D-Alanine; L-Alanine; D-Alanyl-D-alanine; Alginate 5 units of D mannuronate completelly acetylated; N-Acetyl-D-glucosamine(anhydrous)N-Acetylmuramic acid; D Arabinose; L-Arabinose; Alpha-L-Arabinan (3 subunits); L-Arginine; L-Asparagine; Arsenite; Arsenate; L-Aspartate; Biotin; Butyrate (n-C4:0); Benzoate; Calcium; L-Carnosine; Cellobiose; Choline; Choline sulfate; Chsterol c; Citrate; Chloride; Carboxymycobactin T (R=8 carbon, final carbon is carboxyl group); CO2; Carbon monoxide; Coenzyme A; Co2+; L-Carnitine; Copper; L-Cysteine; 2,3-dihydroxybenzoate; DAMP; Decanoate (n-C10:0); DCMP; DGMP; DIMP C10H12N4O7P; Deoxyribose; DTMP; DUMP; 1-deoxy-D-xylulose; Enterochelin; Ethanol; Formaldehyde; Fe2+; Iron (Fe3+); Fe(III)dicitrate; 2-3-dihydroxybenzoylserine trimer-Fe-III; Ferrypyoverdine P putida KT2440 specific; Fe-enterobactin; Folate; Formate; D-Fructose; L-Fucose; Fumarate; Sn-Glycero-3-phosphocholine; Glycerophosphoglycerol; Glycerophosphoserine; Beta D-Galactose; D-Galactose; D-Galactarate; D-Galactonate; D Galactarate; Galactitol; D-Galacturonate; Glycolaldehyde; D-Glucose; D Gluconate; D-Glucuronate; L-Glutamine; L-Glutamate; Beta-1,3/1,4-glucan (Barley, n=4, Glc beta1->3,4 Glc); Beta-1,3/1,4-glucan (Barley, n=6, Glc beta1->3,4 Glc); Glycine; D-Glyceraldehyde; Glycine betaine; Glycerol 3-phosphate; Glycerol; Glycolate; Reduced glutathione; Guanine; Hydrogen; Hydrogen peroxide; H2O; Hydrogen sulfide; H+; Hydroxylamine; Bicarbonate; 3-[(3aS,4S,5R,7aS)-5-hydroxy-7a-methyl-1-oxo-octahydro-1H-indene-4-carboxylate; L-Histidine; Heptanoate; Hexanoate (n-C6:0); Hypoxanthine; Isobutyrate; Isobutanol; L-Isoleucine; IMP; Indole; Myo-Inositol; Iron bound extracellular staphyloferrin A; Iron bound extracellular staphyloferrin B; Potassium.

Boundary reactions, extracellular space, both ways: D-Lactate; L-Lactate; Lactose; L-Leucine; Lipoate; Laminaribiose; L-Lysine; L-Lyxose; M-Xylene; D-Malate; L-Malate; Maltose; D-Mannose; Mannotetraose; Methanol; D-Methionine; L-Methionine; L methionine R oxide; L Methionine S oxide; Magnesium; Manganese; Molybdate; Methanesulfonate; Nitrogen; Ammonium; Nitrite; Nitrate; Nitric oxide; O2; Octadecenoate (n-C18:1); Octanoate (n-C8:0); Ornithine; Oxalate; P-methyltoluene; Phenylacetaldehyde; Phenylethyl alcohol; Phenethylamine; L-Phenylalanine; 10 Phenyldecanoic acid; 7 Phenylheptanoic acid; 6 Phenylhexanoic acid; Protoheme; 9 Phenylnonanoic acid; 8 Phenyloctanoic acid; 5 phenylvaleric acid; Phosphate; Pimelate; Propionate (n-C3:0); Diphosphate; 1-Propanol; L-Proline; L-Prolinylglycine; Pentanoate; Putrescine; Pyoverdine P putida specific; Pyruvate; Raffinose; D-Ribose; Riboflavin C17H20N4O6; L-Rhamnose; Sulfur; Salicylate; Salmochelin-S4; Salmochelin-S4-Fe-III; D-Sorbitol; Selenate; D-Serine; L-Serine; Siroheme; Selenite; Sulfite; Sulfate; Spermidine; Staphyloferrin A; Staphyloferrin B; Succinate; Sucrose; D-tartrate; Taurine; Thiamin; L-Threonine; Thymine; 2 4 6 Trinitrotoluene; Toluene; Trehalose; L-Tryptophan; Thiosulfate; L-Tyrosine; UDP-N-acetyl-D-glucosamine; Undecaprenyl diphosphate; Undecaprenyl phosphate; Uracil; Urate; Urea; L-Valine; Xanthine; Xanthosine 5'-phosphate; Xylotriose; D-Xylose; Xylan (4 backbone units, 1 glcur side chain); Xylobiose; Zinc.